Pathway: Inositol phosphate metabolism - Curtobacterium sp. TXMA1
KEGG pathway curt00562
Organism: Curtobacterium sp. TXMA1 (Prokaryotes > Bacteria > Actinomycetota > Curtobacterium)
The steps and any description are KEGG's general ones. This genome's genes are matched to them by orthology.
Only part of this genome's gene assignments is listed here.
Class: Metabolism > Carbohydrate metabolism

Reactions:
- 1D-myo-Inositol 3-phosphate => myo-Inositol. 1D-myo-Inositol 3-phosphate + H2O <=> myo-Inositol + Orthophosphate (R01187, EC 3.1.3.25). Catalysed by myo-inositol-1(or 4)-monophosphatase: LCG91_04525.
- Inositol 1-phosphate => myo-Inositol. Inositol 1-phosphate + H2O <=> myo-Inositol + Orthophosphate (R01185, EC 3.1.3.25). Catalysed by myo-inositol-1(or 4)-monophosphatase: LCG91_04525.
- 2-Deoxy-5-keto-D-gluconic acid => 2-Deoxy-5-keto-D-gluconic acid 6-phosphate. 2-Deoxy-5-keto-D-gluconic acid + ATP <=> 2-Deoxy-5-keto-D-gluconic acid 6-phosphate + ADP (R05661, EC 2.7.1.92). Catalysed by 5-dehydro-2-deoxygluconokinase: iolC (LCG91_03935).
- Glycerone phosphate => D-Glyceraldehyde 3-phosphate. D-Glyceraldehyde 3-phosphate <=> Glycerone phosphate (R01015, EC 5.3.1.1). Catalysed by triosephosphate isomerase (TIM): tpiA (LCG91_08415).
- myo-Inositol 4-phosphate => myo-Inositol. myo-Inositol 4-phosphate + H2O <=> myo-Inositol + Orthophosphate (R01186, EC 3.1.3.25). Catalysed by myo-inositol-1(or 4)-monophosphatase: LCG91_04525.
